ccme_p (ZOROLOLO/Chroococcidiopsis_GEM): adenosylcobinamide-GDP salvage from cobinamide I
Organism: an organism or community that the file does not name
6 reactions and 1 gene.

1. Adenosyl cobinamide phosphate guanyltransferase, EC 2.7.7.62
   GTP + Adenosyl cobinamide phosphate ⇌ PPi + Adenosylcobinamide-GDP  (cytosol)

2. ATP:cobinamide Cobeta-adenosyltransferase, EC 2.5.1.17
   ATP + Cobinamide ⇌ Triphosphate + Adenosyl cobinamide  (cytosol)
   Genes: NZ_CP083761_1_261

3. ATP:cob(I)yrinic acid-a,c-diamide Cobeta-adenosyltransferase, EC 2.5.1.17
   ATP + Cob(I)yrinate diamide ⇌ Triphosphate + Adenosyl cobyrinate diamide  (cytosol)
   Genes: NZ_CP083761_1_261

4. ATP:cob(I)alamin Co-beta-adenosyltransferase, EC 2.5.1.17
   ATP + Cbl ⇌ Triphosphate + Calomide  (cytosol)
   Genes: NZ_CP083761_1_261

5. cob(I)alamin adenosyltransferase, EC 2.5.1.17
   H2O + ATP + Cbl → PPi + Phosphate + H+ + Calomide  (cytosol)
   Genes: NZ_CP083761_1_261

6. cob(II)yrinic acid-a,c-diamide:FMN oxidoreductase, EC 2.5.1.17
   2 Cob(II)yrinate diamide + FMNH2 ⇌ 3 H+ + FMN + 2 Cob(I)yrinate diamide  (cytosol)
   Genes: NZ_CP083761_1_261